Pathway: Fatty acid biosynthesis - Labrenzia sp. CP4
KEGG pathway lap00061
Organism: Labrenzia sp. CP4 (Prokaryotes > Bacteria > Alphaproteobacteria > Labrenzia)
Derived from the reference map by orthology, which does not show that the pathway is active here.
Only part of this genome's gene assignments is listed here.
Class: Metabolism > Lipid metabolism

[Fatty acid biosynthesis, elongation (module M00083, complete in this genome)]
Step 1: Acetyl-[acyl-carrier protein] + Malonyl-[acyl-carrier protein] => Acetoacetyl-[acp]. Acetyl-[acyl-carrier protein] + Malonyl-[acyl-carrier protein] <=> Acetoacetyl-[acp] + CO2 + Acyl-carrier protein (R04355, EC 2.3.1.179, 2.3.1.41). Catalysed by 3-oxoacyl-[acyl-carrier-protein] synthase I: ACP90_00770; 3-oxoacyl-[acyl-carrier-protein] synthase II: ACP90_17240, ACP90_19960.
Step 2: Acetoacetyl-[acp] <=> (3R)-3-Hydroxybutanoyl-[acyl-carrier protein]. (3R)-3-Hydroxybutanoyl-[acyl-carrier protein] + NADP+ <=> Acetoacetyl-[acp] + NADPH + H+ (R04533, EC 1.1.1.100). Catalysed by 3-oxoacyl-[acyl-carrier protein] reductase: ACP90_01860, ACP90_10050, ACP90_17250, fabG (ACP90_18635), ACP90_19090.
Step 3: (3R)-3-Hydroxybutanoyl-[acyl-carrier protein] <=> But-2-enoyl-[acyl-carrier protein]. (3R)-3-Hydroxybutanoyl-[acyl-carrier protein] <=> But-2-enoyl-[acyl-carrier protein] + H2O (R04428, EC 4.2.1.59). Catalysed by 3-hydroxyacyl-[acyl-carrier protein] dehydratase / trans-2-decenoyl-[acyl-carrier protein] isomerase: ACP90_00765; 3-hydroxyacyl-[acyl-carrier-protein] dehydratase: ACP90_13880.
Step 4: But-2-enoyl-[acyl-carrier protein] <=> Butyryl-[acp]. Butyryl-[acp] + NAD+ <=> But-2-enoyl-[acyl-carrier protein] + NADH + H+ (R04429, EC 1.3.1.9). Catalysed by enoyl-[acyl-carrier protein] reductase I: ACP90_00775, ACP90_20020, ACP90_22240. Alternatively: Butyryl-[acp] + NADP+ <=> But-2-enoyl-[acyl-carrier protein] + NADPH + H+ (R04430, EC 1.3.1.10). Catalysed by enoyl-[acyl-carrier protein] reductase I: ACP90_00775, ACP90_20020, ACP90_22240.
Step 5: Butyryl-[acp] + Malonyl-[acyl-carrier protein] => 3-Oxohexanoyl-[acp]. Butyryl-[acp] + Malonyl-[acyl-carrier protein] <=> 3-Oxohexanoyl-[acp] + CO2 + Acyl-carrier protein (R04952, EC 2.3.1.179, 2.3.1.41). Catalysed by 3-oxoacyl-[acyl-carrier-protein] synthase I: ACP90_00770; 3-oxoacyl-[acyl-carrier-protein] synthase II: ACP90_17240, ACP90_19960.
Step 6: 3-Oxohexanoyl-[acp] <=> (3R)-3-Hydroxyhexanoyl-[acyl-carrier protein]. (3R)-3-Hydroxyhexanoyl-[acyl-carrier protein] + NADP+ <=> 3-Oxohexanoyl-[acp] + NADPH + H+ (R04953, EC 1.1.1.100). Catalysed by 3-oxoacyl-[acyl-carrier protein] reductase: ACP90_01860, ACP90_10050, ACP90_17250, fabG, ACP90_19090.
Step 7: (3R)-3-Hydroxyhexanoyl-[acyl-carrier protein] <=> trans-Hex-2-enoyl-[acp]. (3R)-3-Hydroxyhexanoyl-[acyl-carrier protein] <=> trans-Hex-2-enoyl-[acp] + H2O (R04954, EC 4.2.1.59). Catalysed by 3-hydroxyacyl-[acyl-carrier protein] dehydratase / trans-2-decenoyl-[acyl-carrier protein] isomerase: ACP90_00765; 3-hydroxyacyl-[acyl-carrier-protein] dehydratase: ACP90_13880.
Step 8: trans-Hex-2-enoyl-[acp] <=> Hexanoyl-[acp]. Hexanoyl-[acp] + NAD+ <=> trans-Hex-2-enoyl-[acp] + NADH + H+ (R04955, EC 1.3.1.9). Catalysed by enoyl-[acyl-carrier protein] reductase I: ACP90_00775, ACP90_20020, ACP90_22240. Alternatively: Hexanoyl-[acp] + NADP+ <=> trans-Hex-2-enoyl-[acp] + NADPH + H+ (R04956, EC 1.3.1.10). Catalysed by enoyl-[acyl-carrier protein] reductase I: ACP90_00775, ACP90_20020, ACP90_22240.
Step 9: Hexanoyl-[acp] + Malonyl-[acyl-carrier protein] => 3-Oxooctanoyl-[acp]. Hexanoyl-[acp] + Malonyl-[acyl-carrier protein] <=> 3-Oxooctanoyl-[acp] + CO2 + Acyl-carrier protein (R04957, EC 2.3.1.179, 2.3.1.41). Catalysed by 3-oxoacyl-[acyl-carrier-protein] synthase I: ACP90_00770; 3-oxoacyl-[acyl-carrier-protein] synthase II: ACP90_17240, ACP90_19960.
Step 10: 3-Oxooctanoyl-[acp] <=> (3R)-3-Hydroxyoctanoyl-[acyl-carrier protein]. (3R)-3-Hydroxyoctanoyl-[acyl-carrier protein] + NADP+ <=> 3-Oxooctanoyl-[acp] + NADPH + H+ (R04536, EC 1.1.1.100). Catalysed by 3-oxoacyl-[acyl-carrier protein] reductase: ACP90_01860, ACP90_10050, ACP90_17250, fabG, ACP90_19090.
Step 11: (3R)-3-Hydroxyoctanoyl-[acyl-carrier protein] <=> trans-Oct-2-enoyl-[acp]. (3R)-3-Hydroxyoctanoyl-[acyl-carrier protein] <=> trans-Oct-2-enoyl-[acp] + H2O (R04537, EC 4.2.1.59). Catalysed by 3-hydroxyacyl-[acyl-carrier protein] dehydratase / trans-2-decenoyl-[acyl-carrier protein] isomerase: ACP90_00765; 3-hydroxyacyl-[acyl-carrier-protein] dehydratase: ACP90_13880.
Step 12: trans-Oct-2-enoyl-[acp] <=> Octanoyl-[acp]. Octanoyl-[acp] + NAD+ <=> trans-Oct-2-enoyl-[acp] + NADH + H+ (R04958, EC 1.3.1.9). Catalysed by enoyl-[acyl-carrier protein] reductase I: ACP90_00775, ACP90_20020, ACP90_22240. Alternatively: Octanoyl-[acp] + NADP+ <=> trans-Oct-2-enoyl-[acp] + NADPH + H+ (R04959, EC 1.3.1.10). Catalysed by enoyl-[acyl-carrier protein] reductase I: ACP90_00775, ACP90_20020, ACP90_22240.
Step 13: Octanoyl-[acp] + Malonyl-[acyl-carrier protein] => 3-Oxodecanoyl-[acp]. Octanoyl-[acp] + Malonyl-[acyl-carrier protein] <=> 3-Oxodecanoyl-[acp] + CO2 + Acyl-carrier protein (R04960, EC 2.3.1.179, 2.3.1.41). Catalysed by 3-oxoacyl-[acyl-carrier-protein] synthase I: ACP90_00770; 3-oxoacyl-[acyl-carrier-protein] synthase II: ACP90_17240, ACP90_19960.
Step 14: 3-Oxodecanoyl-[acp] <=> (3R)-3-Hydroxydecanoyl-[acyl-carrier protein]. (3R)-3-Hydroxydecanoyl-[acyl-carrier protein] + NADP+ <=> 3-Oxodecanoyl-[acp] + NADPH (R04534, EC 1.1.1.100). Catalysed by 3-oxoacyl-[acyl-carrier protein] reductase: ACP90_01860, ACP90_10050, ACP90_17250, fabG, ACP90_19090.
Step 15: (3R)-3-Hydroxydecanoyl-[acyl-carrier protein] <=> trans-Dec-2-enoyl-[acp]. (3R)-3-Hydroxydecanoyl-[acyl-carrier protein] <=> trans-Dec-2-enoyl-[acp] + H2O (R04535, EC 4.2.1.59). Catalysed by 3-hydroxyacyl-[acyl-carrier protein] dehydratase / trans-2-decenoyl-[acyl-carrier protein] isomerase: ACP90_00765; 3-hydroxyacyl-[acyl-carrier-protein] dehydratase: ACP90_13880.
Step 16: trans-Dec-2-enoyl-[acp] <=> Decanoyl-[acp]. Decanoyl-[acp] + NAD+ <=> trans-Dec-2-enoyl-[acp] + NADH + H+ (R04961, EC 1.3.1.9). Catalysed by enoyl-[acyl-carrier protein] reductase I: ACP90_00775, ACP90_20020, ACP90_22240. Alternatively: Decanoyl-[acp] + NADP+ <=> trans-Dec-2-enoyl-[acp] + NADPH + H+ (R04962, EC 1.3.1.10). Catalysed by enoyl-[acyl-carrier protein] reductase I: ACP90_00775, ACP90_20020, ACP90_22240.
Step 17: Decanoyl-[acp] + Malonyl-[acyl-carrier protein] => 3-Oxododecanoyl-[acp]. Decanoyl-[acp] + Malonyl-[acyl-carrier protein] <=> 3-Oxododecanoyl-[acp] + CO2 + Acyl-carrier protein (R04963, EC 2.3.1.179, 2.3.1.41). Catalysed by 3-oxoacyl-[acyl-carrier-protein] synthase I: ACP90_00770; 3-oxoacyl-[acyl-carrier-protein] synthase II: ACP90_17240, ACP90_19960.
Step 18: 3-Oxododecanoyl-[acp] <=> (3R)-3-Hydroxydodecanoyl-[acyl-carrier protein]. (3R)-3-Hydroxydodecanoyl-[acyl-carrier protein] + NADP+ <=> 3-Oxododecanoyl-[acp] + NADPH + H+ (R04964, EC 1.1.1.100). Catalysed by 3-oxoacyl-[acyl-carrier protein] reductase: ACP90_01860, ACP90_10050, ACP90_17250, fabG, ACP90_19090.
Step 19: (3R)-3-Hydroxydodecanoyl-[acyl-carrier protein] <=> trans-Dodec-2-enoyl-[acp]. (3R)-3-Hydroxydodecanoyl-[acyl-carrier protein] <=> trans-Dodec-2-enoyl-[acp] + H2O (R04965, EC 4.2.1.59). Catalysed by 3-hydroxyacyl-[acyl-carrier protein] dehydratase / trans-2-decenoyl-[acyl-carrier protein] isomerase: ACP90_00765; 3-hydroxyacyl-[acyl-carrier-protein] dehydratase: ACP90_13880.
Step 20: trans-Dodec-2-enoyl-[acp] <=> Dodecanoyl-[acyl-carrier protein]. Dodecanoyl-[acyl-carrier protein] + NAD+ <=> trans-Dodec-2-enoyl-[acp] + NADH + H+ (R04724, EC 1.3.1.9). Catalysed by enoyl-[acyl-carrier protein] reductase I: ACP90_00775, ACP90_20020, ACP90_22240. Alternatively: Dodecanoyl-[acyl-carrier protein] + NADP+ <=> trans-Dodec-2-enoyl-[acp] + NADPH + H+ (R04725, EC 1.3.1.10). Catalysed by enoyl-[acyl-carrier protein] reductase I: ACP90_00775, ACP90_20020, ACP90_22240.
Step 21: Dodecanoyl-[acyl-carrier protein] + Malonyl-[acyl-carrier protein] => 3-Oxotetradecanoyl-[acp]. Dodecanoyl-[acyl-carrier protein] + Malonyl-[acyl-carrier protein] <=> 3-Oxotetradecanoyl-[acp] + CO2 + Acyl-carrier protein (R04726, EC 2.3.1.179, 2.3.1.41). Catalysed by 3-oxoacyl-[acyl-carrier-protein] synthase I: ACP90_00770; 3-oxoacyl-[acyl-carrier-protein] synthase II: ACP90_17240, ACP90_19960.
Step 22: 3-Oxotetradecanoyl-[acp] <=> (3R)-3-Hydroxytetradecanoyl-[acyl-carrier protein]. (3R)-3-Hydroxytetradecanoyl-[acyl-carrier protein] + NADP+ <=> 3-Oxotetradecanoyl-[acp] + NADPH + H+ (R04566, EC 1.1.1.100). Catalysed by 3-oxoacyl-[acyl-carrier protein] reductase: ACP90_01860, ACP90_10050, ACP90_17250, fabG, ACP90_19090.
Step 23: (3R)-3-Hydroxytetradecanoyl-[acyl-carrier protein] <=> trans-Tetradec-2-enoyl-[acp]. (3R)-3-Hydroxytetradecanoyl-[acyl-carrier protein] <=> trans-Tetradec-2-enoyl-[acp] + H2O (R04568, EC 4.2.1.59). Catalysed by 3-hydroxyacyl-[acyl-carrier protein] dehydratase / trans-2-decenoyl-[acyl-carrier protein] isomerase: ACP90_00765; 3-hydroxyacyl-[acyl-carrier-protein] dehydratase: ACP90_13880.
Step 24: trans-Tetradec-2-enoyl-[acp] <=> Tetradecanoyl-[acp]. Tetradecanoyl-[acp] + NAD+ <=> trans-Tetradec-2-enoyl-[acp] + NADH + H+ (R04966, EC 1.3.1.9). Catalysed by enoyl-[acyl-carrier protein] reductase I: ACP90_00775, ACP90_20020, ACP90_22240. Alternatively: Tetradecanoyl-[acp] + NADP+ <=> trans-Tetradec-2-enoyl-[acp] + NADPH + H+ (R04967, EC 1.3.1.10). Catalysed by enoyl-[acyl-carrier protein] reductase I: ACP90_00775, ACP90_20020, ACP90_22240.
Step 25: Tetradecanoyl-[acp] + Malonyl-[acyl-carrier protein] => 3-Oxohexadecanoyl-[acp]. Tetradecanoyl-[acp] + Malonyl-[acyl-carrier protein] <=> 3-Oxohexadecanoyl-[acp] + CO2 + Acyl-carrier protein (R04968, EC 2.3.1.179, 2.3.1.41). Catalysed by 3-oxoacyl-[acyl-carrier-protein] synthase I: ACP90_00770; 3-oxoacyl-[acyl-carrier-protein] synthase II: ACP90_17240, ACP90_19960.
Step 26: 3-Oxohexadecanoyl-[acp] <=> (3R)-3-Hydroxypalmitoyl-[acyl-carrier protein]. (3R)-3-Hydroxypalmitoyl-[acyl-carrier protein] + NADP+ <=> 3-Oxohexadecanoyl-[acp] + NADPH + H+ (R04543, EC 1.1.1.100). Catalysed by 3-oxoacyl-[acyl-carrier protein] reductase: ACP90_01860, ACP90_10050, ACP90_17250, fabG, ACP90_19090.
Step 27: (3R)-3-Hydroxypalmitoyl-[acyl-carrier protein] <=> trans-Hexadec-2-enoyl-[acp]. (3R)-3-Hydroxypalmitoyl-[acyl-carrier protein] <=> trans-Hexadec-2-enoyl-[acp] + H2O (R04544, EC 4.2.1.59). Catalysed by 3-hydroxyacyl-[acyl-carrier protein] dehydratase / trans-2-decenoyl-[acyl-carrier protein] isomerase: ACP90_00765; 3-hydroxyacyl-[acyl-carrier-protein] dehydratase: ACP90_13880.
Step 28: trans-Hexadec-2-enoyl-[acp] <=> Hexadecanoyl-[acp]. Hexadecanoyl-[acp] + NAD+ <=> trans-Hexadec-2-enoyl-[acp] + NADH + H+ (R04969, EC 1.3.1.9). Catalysed by enoyl-[acyl-carrier protein] reductase I: ACP90_00775, ACP90_20020, ACP90_22240. Alternatively: Hexadecanoyl-[acp] + NADP+ <=> trans-Hexadec-2-enoyl-[acp] + NADPH + H+ (R04970, EC 1.3.1.10). Catalysed by enoyl-[acyl-carrier protein] reductase I: ACP90_00775, ACP90_20020, ACP90_22240.

[Fatty acid biosynthesis, initiation (module M00082, complete in this genome)]
Step 1: Acetyl-CoA <=> Malonyl-CoA. ATP + Acetyl-CoA + HCO3- <=> ADP + Orthophosphate + Malonyl-CoA (R00742, EC 6.4.1.2). Catalysed by acetyl-CoA carboxylase, biotin carboxylase subunit: ACP90_13485; acetyl-CoA carboxylase carboxyl transferase subunit alpha: ACP90_02595; acetyl-CoA carboxylase carboxyl transferase subunit beta: ACP90_00695; acetyl-CoA carboxylase biotin carboxyl carrier protein: ACP90_13490.
Step 2: Malonyl-CoA => Malonyl-[acyl-carrier protein]. Malonyl-CoA + Acyl-carrier protein <=> CoA + Malonyl-[acyl-carrier protein] (R01626, EC 2.3.1.39). Catalysed by [acyl-carrier-protein] S-malonyltransferase: ACP90_17255.
Step 3: From the substrate of step 1: Acetyl-CoA => Acetyl-[acyl-carrier protein]. Reaction R01624.
Step 4: Acetyl-[acyl-carrier protein] + Malonyl-[acyl-carrier protein] => Acetoacetyl-[acp]. Reaction R04355 (ACP90_00770, ACP90_17240, ACP90_19960), as in step 1 of module M00083.
* Alternative to steps 3-4: Acetyl-CoA + Malonyl-[acyl-carrier protein] => Acetoacetyl-[acp]. Acetyl-CoA + Malonyl-[acyl-carrier protein] <=> Acetoacetyl-[acp] + CoA + CO2 (R10707, EC 2.3.1.180). Catalysed by 3-oxoacyl-[acyl-carrier-protein] synthase III: ACP90_17955, ACP90_26510.

[Further reactions]
* Hexadecanoic acid => Palmitoyl-CoA. ATP + Hexadecanoic acid + CoA <=> AMP + Palmitoyl-CoA + Diphosphate (R01280, EC 6.2.1.3). Catalysed by long-chain-fatty-acid---CoA ligase: ACP90_04390, ACP90_09965, ACP90_10550.
* Acyl-[acyl-carrier protein] + Malonyl-[acyl-carrier protein] => 3-Oxoacyl-[acyl-carrier protein]. Acyl-[acyl-carrier protein] + Malonyl-[acyl-carrier protein] <=> 3-Oxoacyl-[acyl-carrier protein] + CO2 + Acyl-carrier protein (R02768, EC 2.3.1.179, 2.3.1.41). Catalysed by 3-oxoacyl-[acyl-carrier-protein] synthase I: ACP90_00770; 3-oxoacyl-[acyl-carrier-protein] synthase II: ACP90_17240, ACP90_19960.
* 3-Oxoacyl-[acyl-carrier protein] <=> (3R)-3-Hydroxyacyl-[acyl-carrier protein]. (3R)-3-Hydroxyacyl-[acyl-carrier protein] + NADP+ <=> 3-Oxoacyl-[acyl-carrier protein] + NADPH + H+ (R02767, EC 1.1.1.100). Catalysed by 3-oxoacyl-[acyl-carrier protein] reductase: ACP90_01860, ACP90_10050, ACP90_17250, fabG, ACP90_19090.
* (3R)-3-Hydroxyacyl-[acyl-carrier protein] <=> trans-2,3-Dehydroacyl-[acyl-carrier protein]. (3R)-3-Hydroxyacyl-[acyl-carrier protein] <=> trans-2,3-Dehydroacyl-[acyl-carrier protein] + H2O (R10208, EC 4.2.1.59). Catalysed by 3-hydroxyacyl-[acyl-carrier protein] dehydratase / trans-2-decenoyl-[acyl-carrier protein] isomerase: ACP90_00765; 3-hydroxyacyl-[acyl-carrier-protein] dehydratase: ACP90_13880.
* trans-2,3-Dehydroacyl-[acyl-carrier protein] <=> Acyl-[acyl-carrier protein]. Acyl-[acyl-carrier protein] + NAD+ <=> trans-2,3-Dehydroacyl-[acyl-carrier protein] + NADH + H+ (R01403, EC 1.3.1.9). Catalysed by enoyl-[acyl-carrier protein] reductase I: ACP90_00775, ACP90_20020, ACP90_22240.
* trans-2,3-Dehydroacyl-[acyl-carrier protein] <=> Acyl-[acyl-carrier protein]. Acyl-[acyl-carrier protein] + NADP+ <=> trans-2,3-Dehydroacyl-[acyl-carrier protein] + NADPH + H+ (R01404, EC 1.3.1.10). Catalysed by enoyl-[acyl-carrier protein] reductase I: ACP90_00775, ACP90_20020, ACP90_22240.
* Hexadecanoyl-[acp] + Malonyl-[acyl-carrier protein] => 3-Oxostearoyl-[acp]. Hexadecanoyl-[acp] + Malonyl-[acyl-carrier protein] <=> 3-Oxostearoyl-[acp] + Acyl-carrier protein + CO2 (R07762, EC 2.3.1.179, 2.3.1.41). Catalysed by 3-oxoacyl-[acyl-carrier-protein] synthase I: ACP90_00770; 3-oxoacyl-[acyl-carrier-protein] synthase II: ACP90_17240, ACP90_19960.
* 3-Oxostearoyl-[acp] <=> (3R)-3-Hydroxyoctadecanoyl-[acyl-carrier protein]. 3-Oxostearoyl-[acp] + NADPH + H+ <=> (3R)-3-Hydroxyoctadecanoyl-[acyl-carrier protein] + NADP+ (R07763, EC 1.1.1.100). Catalysed by 3-oxoacyl-[acyl-carrier protein] reductase: ACP90_01860, ACP90_10050, ACP90_17250, fabG, ACP90_19090.
* (3R)-3-Hydroxyoctadecanoyl-[acyl-carrier protein] <=> (2E)-Octadecenoyl-[acp]. (3R)-3-Hydroxyoctadecanoyl-[acyl-carrier protein] <=> (2E)-Octadecenoyl-[acp] + H2O (R07764, EC 2.3.1.-, 4.2.1.-). Catalysed by 3-hydroxyacyl-[acyl-carrier-protein] dehydratase: ACP90_13880.
* (2E)-Octadecenoyl-[acp] <=> Octadecanoyl-[acyl-carrier protein]. (2E)-Octadecenoyl-[acp] + NADH + H+ <=> Octadecanoyl-[acyl-carrier protein] + NAD+ (R07765, EC 1.3.1.9). Catalysed by enoyl-[acyl-carrier protein] reductase I: ACP90_00775, ACP90_20020, ACP90_22240.
* trans-Dec-2-enoyl-[acp] <=> cis-Dec-3-enoyl-[acp] (R07639, EC 5.3.3.14). Catalysed by 3-hydroxyacyl-[acyl-carrier protein] dehydratase / trans-2-decenoyl-[acyl-carrier protein] isomerase: ACP90_00765.
* Long-chain fatty acid => Long-chain acyl-CoA. ATP + Long-chain fatty acid + CoA <=> AMP + Diphosphate + Long-chain acyl-CoA (R00390, EC 6.2.1.3). Catalysed by long-chain-fatty-acid---CoA ligase: ACP90_04390, ACP90_09965, ACP90_10550.

[Modules complete in this genome]
* beta-Oxidation, acyl-CoA synthesis (M00086)
* Fatty acid biosynthesis, initiation (M00082)
* Fatty acid biosynthesis, elongation (M00083)
